Phenylalanine, tyrosine and tryptophan biosynthesis in Homo sapiens
Subsystem of blankName (saracardoso/Metabolic_Models), a genome-scale metabolic model of Homo sapiens. It holds 106 reactions and 109 genes.

reaction | equation | compartment | EC | gene rule | PMID
MAR03940 | O2 + phenylalanine + tetrahydrobiopterin -> dihydrobiopterin + H2O + tyrosine | cytosol | 1.14.16.1 | PAH | 3298976, 4074362 Closed in the default model.
MAR06728 | O2 + tetrahydrobiopterin + tyrosine -> dihydrobiopterin + H2O + L-dopa | cytosol | 1.14.16.2 | TH | - Closed in the default model.
MAR06730 | L-dopa + SAM -> 3-O-methyldopa + H+ + SAH | cytosol | 2.1.1.6 | COMT or LRRC51 or TOMT | 12075857 Closed in the default model.
MAR06731 | H+ + L-dopa -> CO2 + dopamine | cytosol | 4.1.1.28 | DDC | - Closed in the default model.
MAR06734 | H2O + salsolinol <-> acetaldehyde + dopamine | cytosol | - | - | 8891913, 10556560, 8891913, 10556560, 8891913, 10556560
MAR06765 | 3-methoxytyramine + acetaldehyde -> H2O + N-methylsalsolinol | cytosol | - | - | 8891913, 10556560, 8891913, 8891913, 10556560, 10556560 Closed in the default model.
MAR06741 | ascorbate + dopamine + O2 -> dehydroascorbic acid + H2O + noradrenaline | cytosol | 1.14.17.1 | DBH | - Closed in the default model.
MAR06742 | 4,6,7-trihydroxy-1,2,3,4-tetrahydroisoquinoline + H2O <-> formaldehyde + noradrenaline | cytosol | - | - | 8891913
MAR06743 | noradrenaline + SAM -> adrenaline + H+ + SAH | cytosol | 2.1.1.28 | PNMT | -
MAR06745 | adrenaline + H2O + O2 -> 3,4-dihydroxymandelaldehyde + H2O2 + methylamine | cytosol | 1.4.3.4 | MAOB or MAOA | -
MAR06753 | 3,4-dihydroxymandelaldehyde + H2O + NAD+ -> 3,4-dihydroxymandelate + 2 H+ + NADH | cytosol | 1.2.1.5 | ALDH3B1 or ALDH3A1 or ALDH3B2 or ALDH1A3 | 10424772, 11958479, 3466164 Closed in the default model.
MAR06755 | 3,4-dihydroxymandelate + SAM -> H+ + SAH + vanillylmandelate | cytosol | 2.1.1.6 | COMT or LRRC51 or TOMT | - Closed in the default model.
MAR06754 | 3,4-dihydroxymandelaldehyde + H2O + NADP+ -> 3,4-dihydroxymandelate + 2 H+ + NADPH | cytosol | 1.2.1.5 | ALDH3B1 or ALDH3A1 or ALDH3B2 or ALDH1A3 | 11790142, 12604221
MAR06756 | 3,4-dihydroxymandelaldehyde + H+ + NADH <-> 3,4-dihydroxyphenylethyleneglycol + NAD+ | cytosol | 1.1.1.1 | ADHFE1 or ADH6 or ADH1A or ADH7 or ADH1B or ADH5 or ADH4 or ADH1C | -
MAR06746 | adrenaline + SAM -> H+ + L-metanephrine + SAH | cytosol | 2.1.1.6 | COMT or LRRC51 or TOMT | -
MAR06747 | H2O + L-metanephrine + O2 -> 3-methoxy-4-hydroxyphenylglycolaldehyde + H2O2 + methylamine | cytosol | 1.4.3.4 | MAOB or MAOA | - Closed in the default model.
MAR06748 | 3-methoxy-4-hydroxyphenylglycolaldehyde + H2O + NAD+ -> 2 H+ + NADH + vanillylmandelate | cytosol | 1.2.1.5 | ALDH3B1 or ALDH3A1 or ALDH3B2 or ALDH1A3 | 17379813, 18621017 Closed in the default model.
MAR06749 | 3-methoxy-4-hydroxyphenylglycolaldehyde + H2O + NADP+ -> 2 H+ + NADPH + vanillylmandelate | cytosol | 1.2.1.5 | ALDH3B1 or ALDH3A1 or ALDH3B2 or ALDH1A3 | 17379813, 18621017
MAR06750 | noradrenaline + SAM -> H+ + normetanephrine + SAH | cytosol | 2.1.1.6 | COMT or LRRC51 or TOMT | -
MAR06751 | H2O + normetanephrine + O2 -> 3-methoxy-4-hydroxyphenylglycolaldehyde + H+ + H2O2 + NH3 | cytosol | 1.4.3.4 | MAOB or MAOA | -
MAR06752 | H2O + noradrenaline + O2 -> 3,4-dihydroxymandelaldehyde + H+ + H2O2 + NH3 | cytosol | 1.4.3.4 | MAOB or MAOA | -
MAR06758 | dopamine + H2O + O2 -> 3,4-dihydroxyphenylacetaldehyde + H+ + H2O2 + NH3 | cytosol | 1.4.3.4, 1.4.3.6, 1.4.3.21, 1.4.3.22 | AOC1 or MAOB or AOC3 or AOC2 or MAOA | -
MAR06760 | 3,4-dihydroxyphenylacetaldehyde + H2O + NAD+ -> 3,4-dihydroxyphenylacetate + 2 H+ + NADH | cytosol | 1.2.1.5 | ALDH3B1 or ALDH3A1 or ALDH3B2 or ALDH1A3 | -
MAR06762 | 3,4-dihydroxyphenylacetate + SAM -> H+ + homovanillate + SAH | cytosol | 2.1.1.6 | COMT or LRRC51 or TOMT | -
MAR06761 | 3,4-dihydroxyphenylacetaldehyde + H2O + NADP+ -> 3,4-dihydroxyphenylacetate + 2 H+ + NADPH | cytosol | 1.2.1.5 | ALDH3B1 or ALDH3A1 or ALDH3B2 or ALDH1A3 | - Closed in the default model.
MAR06763 | dopamine + SAM -> 3-methoxytyramine + H+ + SAH | cytosol | 2.1.1.6 | COMT or LRRC51 or TOMT | -
MAR06764 | 3-methoxytyramine + H2O + O2 -> 3-methoxy-4-hydroxyphenylacetaldehyde + H+ + H2O2 + NH3 | cytosol | 1.4.3.4 | MAOB or MAOA | - Closed in the default model.
MAR06766 | 3-methoxy-4-hydroxyphenylacetaldehyde + H2O + NAD+ -> 2 H+ + homovanillate + NADH | cytosol | 1.2.1.5 | ALDH3B1 or ALDH3A1 or ALDH3B2 or ALDH1A3 | 17379813, 18621017 Closed in the default model.
MAR06767 | 3-methoxy-4-hydroxyphenylacetaldehyde + H2O + NADP+ -> 2 H+ + homovanillate + NADPH | cytosol | 1.2.1.5 | ALDH3B1 or ALDH3A1 or ALDH3B2 or ALDH1A3 | 1898068 Closed in the default model.
MAR06808 | dopamine + H2O2 -> dopamine-O-quinone + 2 H2O | cytosol | 1.11.1.7 | PRDX6 or EPX or PXDN or PXDNL or LPO | 9164836 Closed in the default model.
MAR06813 | dopamine-O-quinone + H2O2 -> dopaminochrome + H+ + 2 H2O | cytosol | 1.11.1.7, 1.11.1.8, 1.11.2.2 | MPO or TPO or PRDX6 or EPX or LPO | - Closed in the default model.
MAR06817 | dopaminochrome + H+ + NADPH <-> leukoaminochrome + NADP+ | cytosol | 1.6.5.5 | CRYZ | 9164836
MAR06729 | 2 H+ + O2 + tyrosine -> H2O + L-dopa | cytosol | 1.14.18.1 | TYR | - Closed in the default model.
MAR06768 | AKG + tyrosine -> 4-hydroxyphenylpyruvate + glutamate | cytosol | 2.6.1.1, 2.6.1.5, 2.6.1.57 | GOT1 or GOT2 or TAT | 15865, 3207426, 4396841, 7719646, 7999802
MAR06772 | 4-hydroxyphenylpyruvate + O2 -> CO2 + homogentisate | cytosol | 1.13.11.27 | HPD | 2014797, 3037254, 4627454 Closed in the default model.
MAR06774 | homogentisate + O2 -> 4-maleylacetoacetate + H+ | cytosol | 1.13.11.5 | HGD | 7705358, 9244427
MAR06776 | 4-maleylacetoacetate -> fumarylacetoacetate | cytosol | 5.2.1.2 | GSTZ1 | -
MAR06778 | fumarylacetoacetate + H2O -> acetoacetate + fumarate + H+ | cytosol | 3.7.1.2 | FAH | 8364576
MAR06782 | 4-hydroxyphenylpyruvate + H+ + NADH -> 4-hydroxyphenyllactate + NAD+ | cytosol | 1.1.1.222, 1.1.1.237 | - | -
MAR06783 | 4-hydroxyphenyllactate -> 4-coumarate + H2O | cytosol | - | - | -
MAR06784 | 4-coumarate + ATP + CoA -> 4-coumaroyl-CoA + AMP + PPi | cytosol | 6.2.1.12 | - | -
MAR06785 | 4-coumaroyl-CoA + CoA + H2O + NAD+ -> 4-hydroxybenzoyl-CoA + acetyl-CoA + H+ + NADH | cytosol | - | - | -
MAR06786 | 4-hydroxybenzoyl-CoA + H2O -> 4-hydroxybenzoate + CoA + H+ | cytosol | 3.1.2.23 | - | -
MAR04222 | 4-hydroxy-2-quinolinecarboxylic acid + glutamate + H2O <-> AKG + kynurenine | cytosol | 2.6.1.7 | AADAT or KYAT3 or KYAT1 | 10756023, 10756023
MAR04244 | 3-hydroxy-L-kynurenine + AKG -> 4-(2-amino-3-hydroxyphenyl)-2,4-dioxobutanoate + glutamate | cytosol | 2.6.1.7 | AADAT or KYAT3 or KYAT1 | 1017797 Closed in the default model.
MAR04245 | 4-(2-amino-3-hydroxyphenyl)-2,4-dioxobutanoate -> H2O + xanthurenate | cytosol | - | - | 18124509, 6027578 Closed in the default model.
MAR04246 | 3-hydroxy-L-kynurenine + AKG <-> glutamate + H2O + xanthurenate | cytosol | 2.6.1.7 | AADAT or KYAT3 or KYAT1 | 10559215, 8908429
MAR06725 | AKG + phenylalanine <-> glutamate + phenylpyruvate | cytosol | 2.6.1.1, 2.6.1.5, 2.6.1.57 | GOT1 or GOT2 or TAT | -
MAR06726 | O2 + phenylpyruvate -> 2-hydroxyphenylacetate + CO2 | cytosol | 1.13.11.27 | HPD | -
MAR04224 | H2O + kynurenine -> alanine + anthranilate + H+ | cytosol | 3.7.1.3 | KYNU | 12850267, 2243296, 2732805, 377059, 501446, 6027578, 6466295 Closed in the default model.
MAR06720 | 2 H+ + kynurenine + UDP-glucuronate -> 3-hydroxykynurenine-O-beta-D-glucoside + UDP | cytosol | - | - | -
MAR06721 | 3-hydroxykynurenine-O-beta-D-glucoside + NADH -> 4-(2-amino-3-hydroxyphenyl)-4-oxobutanoic acid-O-glucoside + NAD+ + NH3 | cytosol | 3.5.4.- | - | 10409626
MAR06770 | H2O + O2 + tyrosine -> 4-hydroxyphenylpyruvate + H+ + H2O2 + NH3 | cytosol | 1.4.3.2 | IL4I1 | 15865, 3207426, 4396841, 7719646, 7999802
MAR06787 | H+ + tyrosine -> CO2 + tyramine | cytosol | 4.1.1.28 | DDC | -
MAR06789 | H2O + O2 + tyramine -> 4-hydroxyphenylacetaldehyde + H+ + H2O2 + NH3 | cytosol | 1.4.3.4, 1.4.3.21 | AOC1 or MAOB or AOC3 or AOC2 or MAOA | -
MAR06790 | 4-hydroxyphenylacetaldehyde + H2O + NAD+ -> 4-hydroxyphenylacetate + 2 H+ + NADH | cytosol | 1.2.1.5 | ALDH3B1 or ALDH3A1 or ALDH3B2 or ALDH1A3 | - Closed in the default model.
MAR06791 | 4-hydroxyphenylacetaldehyde + H2O + NADP+ -> 4-hydroxyphenylacetate + 2 H+ + NADPH | cytosol | 1.2.1.5 | ALDH3B1 or ALDH3A1 or ALDH3B2 or ALDH1A3 | -
MAR06874 | O2 + tyrosine -> H2O + L-dopaquinone | cytosol | 1.14.18.1 | TYR | - Closed in the default model.
MAR06876 | 2-carboxy-2,3-dihydro-5,6-dihydroxyindole + L-dopaquinone -> L-dopa + L-dopachrome | cytosol | - | - | 11744399 Closed in the default model.
MAR06888 | L-dopachrome -> 5,6-dihydroxyindole-2-carboxylate | cytosol | 5.3.3.12 | DCT | - Closed in the default model.
MAR04214 | O2 + tryptophan -> L-formylkynurenine | cytosol | 1.13.11.11, 1.13.11.52 | IDO1 or TDO2 or IDO2 | 10564724, 446865, 7514170
MAR04216 | H2O + L-formylkynurenine -> formate + H+ + kynurenine | cytosol | 3.5.1.49, 3.5.1.9 | AFMID | -
MAR04218 | H2O + L-formylkynurenine -> alanine + formylanthranilate + H+ | cytosol | 3.7.1.3 | KYNU | 11354681, 162555, 17334708, 1772066
MAR04219 | formylanthranilate + H2O -> anthranilate + formate + H+ | cytosol | 3.5.1.9 | AFMID | 4140137, 4190298
MAR04220 | 3-hydroxy-L-kynurenine + H2O + NADP+ -> H+ + kynurenine + NADPH + O2 | cytosol | 1.14.13.9 | KMO | - Closed in the default model.
MAR04225 | 3-hydroxy-L-kynurenine + H2O -> 3-hydroxyanthranilate + alanine | cytosol | 3.7.1.3 | KYNU | -
MAR04231 | 2-amino-3-carboxymuconate semialdehyde + H+ -> 2-aminomuconate semialdehyde + CO2 | cytosol | 4.1.1.45 | ACMSD | 12140278
MAR04232 | 2-aminomuconate semialdehyde <-> H+ + H2O + picolinic acid | cytosol | - | - | 9291104
MAR04233 | 2-aminomuconate semialdehyde + H2O + NAD+ -> 2-aminomuconate + 2 H+ + NADH | cytosol | 1.2.1.32 | - | - Closed in the default model.
MAR04235 | 2-aminomuconate + H2O + NADPH -> 2-oxoadipate + NADP+ + NH3 | cytosol | 1.5.1.- | - | - Closed in the default model.
MAR04242 | glutaryl-CoA + H+ + ubiquinone -> CO2 + crotonyl-CoA + ubiquinol | mitochondria | 1.3.8.6 | GCDH | 3081514
MAR04243 | FAD + glutaryl-CoA + H+ -> CO2 + crotonyl-CoA + FADH2 | mitochondria | 1.3.8.6 | GCDH | -
MAR06707 | H+ + tryptophan -> CO2 + tryptamine | cytosol | 4.1.1.28 | DDC | -
MAR06713 | H2O + O2 + tryptamine -> H+ + H2O2 + indole-3-acetaldehyde + NH3 | cytosol | 1.4.3.4, 1.4.3.22 | AOC1 or MAOB or MAOA | -
MAR06714 | H2O + indole-3-acetaldehyde + NAD+ -> 2 H+ + indoleacetate + NADH | cytosol | 1.2.1.3 | ALDH3A2 or ALDH2 or ALDH1B1 or ALDH9A1 or ALDH7A1 | -
MAR06716 | 5-hydroxy-L-tryptophan + O2 -> 5-hydroxy-N-formylkynurenine | cytosol | 1.13.11.52 | IDO1 or IDO2 | -
MAR06717 | 5-hydroxy-N-formylkynurenine + H2O -> 5-hydroxykynurenine + formate + H+ | cytosol | 3.5.1.9 | AFMID | -
MAR06718 | 5-hydroxykynurenine + H+ -> 5-hydroxykynurenamine + CO2 | cytosol | 4.1.1.28 | DDC | -
MAR06719 | 5-hydroxykynurenamine + O2 -> 4,6-dihydroxyquinoline + H+ + H2O2 + NH3 | cytosol | 1.4.3.4 | MAOB or MAOA | -
MAR06736 | salsolinol + SAM -> H+ + N-methylsalsolinol + SAH | cytosol | 2.1.1.6 | COMT or LRRC51 or TOMT | 10556560, 8891913, 10556560, 8891913, 10556560, 8891913, 10556560, 8891913 Closed in the default model.
MAR06738 | H2O + salsolinol-1-carboxylate -> dopamine + pyruvate | cytosol | - | - | 10556560, 10556560, 8891914, 8891914, 8891914, 10556560 Closed in the default model.
MAR06740 | salsolinol-1-carboxylate -> 1,2-dehydrosalsolinol + CO2 + 2 H+ | cytosol | 4.1.1.28 | DDC | 10556560, 8891913, 10556560, 8891913, 10556560, 8891913, 10556560, 8891913 Closed in the default model.
MAR06807 | 6,7-dihydroxy-1,2,3,4-tetrahydroisoquinoline + H2O -> dopamine + formaldehyde | cytosol | - | - | 8891913 Closed in the default model.
MAR06811 | 5-S-glutathionyl-dopamine -> dopamine-O-quinone + GSH | cytosol | 2.5.1.18 | MGST1 or GSTO2 or GSTP1 or MGST2 or GSTT2 or GSTZ1 or GSTT2B or GSTM1 or GSTM5 or GSTM3 or MGST3 or GSTO1 or HPGDS or GSTM4 or GSTA4 or GSTA3 or GSTA5 or GSTK1 or GSTM2 or GSTA1 or GSTA2 | 9164836, 10903891 Closed in the default model.
MAR06849 | 3,5-diiodo-L-thyronine + NADPH <-> 3-monoiodo-L-thyronine + iodide + NADP+ | endoplasmic reticulum | 1.97.1.10 | DIO2 or DIO1 | -
MAR06841 | 3,5-diiodo-L-thyronine + iodide + NADP+ <-> NADPH + triiodothyronine | endoplasmic reticulum | 1.97.1.10 | DIO2 or DIO1 | -
MAR06875 | 2-carboxy-2,3-dihydro-5,6-dihydroxyindole + H+ -> L-dopaquinone | cytosol | - | - | 11744399 Closed in the default model.
MAR06877 | 5-S-cysteinyldopa -> cysteine + L-dopaquinone | cytosol | - | - | 8931873, 8819121, 8819121, 8931873, 8819121, 8931873 Closed in the default model.
MAR06883 | 5-S-glutathionyl-L-dopa -> GSH + L-dopaquinone | cytosol | 2.5.1.18 | MGST1 or GSTO2 or GSTP1 or MGST2 or GSTT2 or GSTZ1 or GSTT2B or GSTM1 or GSTM5 or GSTM3 or MGST3 or GSTO1 or HPGDS or GSTM4 or GSTA4 or GSTA3 or GSTA5 or GSTK1 or GSTM2 or GSTA1 or GSTA2 | 10903891, 10903891, 10903891, 10903891 Closed in the default model.
MAR07628 | O2 + phenylalanine -> 2-phenylacetamide + CO2 + H2O | cytosol | 1.11.1.7 | PRDX6 or EPX or PXDN or PXDNL or LPO | -
MAR07756 | 2-phenylacetamide + H2O -> H+ + NH3 + phenylacetate | cytosol | 3.5.1.4 | FAAH2 | -
MAR08794 | ATP + CoA + phenylacetate -> AMP + phenylacetyl-CoA + PPi | cytosol | - | - | -
MAR08795 | glutamine + phenylacetyl-CoA -> CoA + phenylacetylglutamine | cytosol | - | - | -
MAR08796 | glycine + phenylacetyl-CoA -> CoA + H+ + phenylacetylglycine | cytosol | 2.3.1.13 | GLYAT | - Closed in the default model.
MAR08539 | O2 + phenylalanine + tetrahydrobiopterin -> 4alpha-hydroxytetrahydrobiopterin + tyrosine | cytosol | 1.14.16.1 | PAH | - Closed in the default model.
MAR06826 | 3,3-diiodo-L-thyronine + iodide + NADP+ -> NADPH + triiodothyronine | cytosol | 1.97.1.10, 1.97.1.11 | DIO3 or DIO2 or DIO1 | - Closed in the default model.
MAR06854 | iodide + NADP+ + triiodothyronine <-> NADPH + thyroxine | cytosol | 1.97.1.10 | DIO2 or DIO1 | -
MAR06829 | 3,3-diiodo-L-thyronine + PAPS -> 3,3-diiodo-L-thyronine-4-O-sulfate + H+ + PAP | cytosol | 2.8.2.- | NDST1 or UST or CHST10 or CHST8 or SULT4A1 or CHST5 or HS6ST1 or NDST4 or CHST4 or CHST7 or HS2ST1 or CHST9 or GAL3ST2 or NDST3 or NDST2 or HS6ST2 or SULT1B1 or CHST2 or GAL3ST3 or CHST6 or HS6ST3 or GAL3ST4 or SULT1C4 or SULT1C2 | 10199779, 9463486, 8767510, 11397879, 12039030 Closed in the default model.
MAR06831 | 3,3-diiodo-L-thyronine-4-O-sulfate + H2O -> 3,3-diiodo-L-thyronine + H+ + sulfate | cytosol | 3.1.6.2 | STS | 8767510, 2765556, 7263841, 11861502, 3988241 Closed in the default model.
MAR06834 | 3,3-diiodo-L-thyronine + iodide + NADP+ -> NADPH + reverse triiodthyronine | cytosol | 1.97.1.10 | DIO2 or DIO1 | - Closed in the default model.
MAR06838 | PAPS + reverse triiodthyronine -> 3,5,3-triiodothyronine-4-sulfate + H+ + PAP | cytosol | 2.8.2.- | SULT1B1 or SULT1C2 | 10199779, 9463486, 8767510, 11397879, 12039030 Closed in the default model.
MAR06839 | 3,5,3-triiodothyronine-4-sulfate + H2O -> H+ + reverse triiodthyronine + sulfate | cytosol | 3.1.6.2 | STS | 3988241, 8767510, 2765556, 7263841, 11861502 Closed in the default model.
MAR06844 | 3,5-diiodo-L-thyronine + PAPS -> 3,5-diiodo-L-thyronine-4-O-sulfate + H+ + PAP | cytosol | 2.8.2.- | SULT1B1 or SULT1C2 | 10199779, 9463486, 8767510, 11397879, 12039030 Closed in the default model.
MAR06845 | 3,5-diiodo-L-thyronine-4-O-sulfate + H2O -> 3,5-diiodo-L-thyronine + H+ + sulfate | cytosol | 3.1.6.2 | STS | 3988241, 8767510, 2765556, 7263841, 11861502 Closed in the default model.
MAR06850 | 3-monoiodo-L-thyronine + PAPS -> 3-monoiodo-L-thyronine-4-O-sulfate + H+ + PAP | cytosol | 2.8.2.- | SULT1B1 or SULT1C2 | 10199779, 9463486, 8767510, 11397879, 12039030 Closed in the default model.
MAR06851 | 3-monoiodo-L-thyronine-4-O-sulfate + H2O -> 3-monoiodo-L-thyronine + H+ + sulfate | cytosol | 3.1.6.2 | STS | 3988241, 8767510, 2765556, 7263841, 11861502 Closed in the default model.